A KEGG organism pathway
Organism: Pyrococcus furiosus COM1 (Prokaryotes > Archaea > Methanobacteriota > Pyrococcus)
The steps and any description are KEGG's general ones. This genome's genes are matched to them by orthology.

## Reaction sequence 1
1. Phosphoenolpyruvate + D-Erythrose 4-phosphate => 2-Dehydro-3-deoxy-D-arabino-heptonate 7-phosphate. Phosphoenolpyruvate + D-Erythrose 4-phosphate + H2O <=> 2-Dehydro-3-deoxy-D-arabino-heptonate 7-phosphate + Orthophosphate (R01826, EC 2.5.1.54). Catalysed by 3-deoxy-7-phosphoheptulonate synthase: PFC_10155.
2. 2-Dehydro-3-deoxy-D-arabino-heptonate 7-phosphate => 3-Dehydroquinate. 2-Dehydro-3-deoxy-D-arabino-heptonate 7-phosphate <=> 3-Dehydroquinate + Orthophosphate (R03083, EC 4.2.3.4). Catalysed by 3-dehydroquinate synthase: aroB (PFC_10150).
3. 3-Dehydroquinate <=> 3-Dehydroshikimate. 3-Dehydroquinate <=> 3-Dehydroshikimate + H2O (R03084, EC 4.2.1.10). Catalysed by 3-dehydroquinate dehydratase I: aroD (PFC_10145).
4. 3-Dehydroshikimate <=> Shikimate. Shikimate + NADP+ <=> 3-Dehydroshikimate + NADPH + H+ (R02413, EC 1.1.1.25). Catalysed by shikimate dehydrogenase: aroE (PFC_10140).
5. Shikimate => Shikimate 3-phosphate. ATP + Shikimate <=> ADP + Shikimate 3-phosphate (R02412, EC 2.7.1.71). Catalysed by shikimate kinase: PFC_10135.
6. Shikimate 3-phosphate <=> 5-O-(1-Carboxyvinyl)-3-phosphoshikimate. Phosphoenolpyruvate + Shikimate 3-phosphate <=> Orthophosphate + 5-O-(1-Carboxyvinyl)-3-phosphoshikimate (R03460, EC 2.5.1.19). Catalysed by 3-phosphoshikimate 1-carboxyvinyltransferase: PFC_10110.
7. 5-O-(1-Carboxyvinyl)-3-phosphoshikimate => Chorismate. 5-O-(1-Carboxyvinyl)-3-phosphoshikimate <=> Chorismate + Orthophosphate (R01714, EC 4.2.3.5). Catalysed by chorismate synthase: PFC_10105.

## Reaction sequence 2
1. Chorismate => Anthranilate. Chorismate + Ammonia <=> Anthranilate + Pyruvate + H2O (R00985, EC 4.1.3.27). Catalysed by anthranilate synthase component I: PFC_10060; anthranilate synthase component II: PFC_10065. Alternatively: Chorismate + L-Glutamine <=> Anthranilate + Pyruvate + L-Glutamate (R00986, EC 4.1.3.27). Catalysed by anthranilate synthase component I: PFC_10060; anthranilate synthase component II: PFC_10065.
2. Anthranilate <=> N-(5-Phospho-D-ribosyl)anthranilate. N-(5-Phospho-D-ribosyl)anthranilate + Diphosphate <=> Anthranilate + 5-Phospho-alpha-D-ribose 1-diphosphate (R01073, EC 2.4.2.18). Catalysed by anthranilate phosphoribosyltransferase: trpD (PFC_10055).
3. N-(5-Phospho-D-ribosyl)anthranilate <=> 1-(2-Carboxyphenylamino)-1-deoxy-D-ribulose 5-phosphate (R03509, EC 5.3.1.24). Catalysed by phosphoribosylanthranilate isomerase: PFC_10070.
4. 1-(2-Carboxyphenylamino)-1-deoxy-D-ribulose 5-phosphate <=> Indoleglycerol phosphate. 1-(2-Carboxyphenylamino)-1-deoxy-D-ribulose 5-phosphate <=> Indoleglycerol phosphate + CO2 + H2O (R03508, EC 4.1.1.48). Catalysed by indole-3-glycerol phosphate synthase: trpC (PFC_10050).
5. Indoleglycerol phosphate <=> L-Tryptophan. L-Serine + Indoleglycerol phosphate <=> L-Tryptophan + D-Glyceraldehyde 3-phosphate + H2O (R02722, EC 4.2.1.20). Catalysed by tryptophan synthase alpha chain: trpA (PFC_10080); tryptophan synthase beta chain: PFC_10075; tryptophan synthase beta chain: PFC_07190.

## Reaction sequence 3
1. Chorismate <=> Prephenate (R01715, EC 5.4.99.5). Catalysed by chorismate mutase: PFC_10100.
2. Prephenate => Phenylpyruvate. Prephenate <=> Phenylpyruvate + H2O + CO2 (R01373, EC 4.2.1.51). Catalysed by prephenate dehydratase: PFC_00520.
3. Phenylpyruvate <=> L-Phenylalanine. L-Phenylalanine + 2-Oxoglutarate <=> Phenylpyruvate + L-Glutamate (R00694, EC 2.6.1.1, 2.6.1.9). Catalysed by aspartate aminotransferase: PFC_10095, PFC_01730; histidinol-phosphate aminotransferase: PFC_00530, PFC_10280.

## Reaction sequence 4
1. Chorismate <=> Prephenate. Reaction R01715 (PFC_10100), as in step 1 of reaction sequence 3.
2. Prephenate <=> 3-(4-Hydroxyphenyl)pyruvate. Prephenate + NAD+ <=> 3-(4-Hydroxyphenyl)pyruvate + CO2 + NADH + H+ (R01728, EC 1.3.1.12). Catalysed by prephenate dehydrogenase: PFC_10090.
3. 3-(4-Hydroxyphenyl)pyruvate <=> L-Tyrosine. L-Tyrosine + 2-Oxoglutarate <=> 3-(4-Hydroxyphenyl)pyruvate + L-Glutamate (R00734, EC 2.6.1.1, 2.6.1.9). Catalysed by aspartate aminotransferase: PFC_10095, PFC_01730; histidinol-phosphate aminotransferase: PFC_00530, PFC_10280.

## Further reactions
  L-Arogenate => L-Phenylalanine. L-Arogenate <=> L-Phenylalanine + H2O + CO2 (R00691, EC 4.2.1.51). Catalysed by prephenate dehydratase: PFC_00520.
  Indoleglycerol phosphate <=> Indole. Indoleglycerol phosphate <=> Indole + D-Glyceraldehyde 3-phosphate (R02340, EC 4.2.1.20). Catalysed by tryptophan synthase alpha chain: trpA; tryptophan synthase beta chain: PFC_10075; tryptophan synthase beta chain: PFC_07190.
  Indole => L-Tryptophan. L-Serine + Indole <=> L-Tryptophan + H2O (R00674, EC 4.2.1.20). Catalysed by tryptophan synthase alpha chain: trpA; tryptophan synthase beta chain: PFC_10075; tryptophan synthase beta chain: PFC_07190.

Name of this pathway: Phenylalanine, tyrosine and tryptophan biosynthesis - Pyrococcus furiosus COM1
KEGG pathway pfi00400
Class: Metabolism > Amino acid metabolism

## Modules complete in this genome
  Shikimate pathway, phosphoenolpyruvate + erythrose-4P => chorismate (M00022)
  Tryptophan biosynthesis, chorismate => tryptophan (M00023)
